Organism: Rattus norvegicus
Category: Metabolic

## Description
A triglyceride (TG, triacylglycerol, TAG, or triacylglyceride) is an ester derived from glycerol and three fatty acids. Triglycerides are the main constituents of body fat in humans and other animals, as well as vegetable fat. They are also present in the blood to enable the bidirectional transference of adipose fat and blood glucose from the liver, and are a major component of human skin oils (Wikipedia). De novo biosynthesis of triglycerides is also known as the phosphatidic acid pathway, and it is mainly associated with the liver and adipose tissue. All membrane-localized enzymes are coloured dark green in the image. First, dihydroxyacetone phosphate (or glycerone phosphate) from glycolysis is used by the cytosolic enzyme glycerol-3-phosphate dehydrogenase [NAD(+)] to synthesize sn-glycerol 3-phosphate. Second, the mitochondrial outer membrane enzyme glycerol-3-phosphate acyltransferase esterifies an acyl-group to the sn-1 position of sn-glycerol 3-phosphate to form 1-acyl-sn-glycerol 3-phosphate (lysophosphatidic acid or LPA). The next three steps are localized to the endoplasmic reticulum membrane. The enzyme 1-acyl-sn-glycerol-3-phosphate acyltransferase converts LPA into phosphatidic acid (1,2-diacyl-sn-glycerol 3-phosphate) by esterifying an acyl-group to the sn-2 position of the glycerol backbone. Next, magnesium-dependent phosphatidate phosphatase catalyzes the conversion of phosphatidic acid into diacylglycerol. Last, the enzyme diacylglycerol O-acyltransferase synthesizes triacylglycerol from diacylglycerol and a fatty acyl-CoA.

## Reactions and transport
1. NADH + Dihydroxyacetone phosphate + Hydrogen Ion => NAD + Glycerol 3-phosphate; catalysed by Glycerol-3-phosphate dehydrogenase [NAD(+)], cytoplasmic (Gpd1l)
2. Pentadecanoyl-CoA + Glycerol 3-phosphate => Coenzyme A + LPA(15:0/0:0); catalysed by Glycerol-3-phosphate acyltransferase 2, mitochondrial (Gpat2)
3. Transport: LPA(15:0/0:0) [Mitochondrial Outer Membrane] => LPA(15:0/0:0) [Endoplasmic Reticulum Membrane]
4. alpha-Linolenoyl-CoA + LPA(15:0/0:0) => Coenzyme A + PA(15:0/18:3(9Z,12Z,15Z)); catalysed by 1-acylglycerol-3-phosphate O-acyltransferase 1
5. Water + PA(15:0/18:3(9Z,12Z,15Z)) => DG(15:0/18:3(9Z,12Z,15Z)/0:0) + Phosphate; catalysed by Lipin 2
6. Docosanoyl-CoA + DG(15:0/18:3(9Z,12Z,15Z)/0:0) => Coenzyme A + TG(15:0/18:3(9Z,12Z,15Z)/22:0); catalysed by Diacylglycerol O-acyltransferase (Dgat1)

## Linked pathways
Glycolysis via Dihydroxyacetone phosphate

## Proteins
Glycerol-3-phosphate dehydrogenase [NAD(+)] (Gpd1l, D3ZAP9); Glycerol-3-phosphate acyltransferase 2, mitochondrial (Gpat2, D3ZI76); 1-acylglycerol-3-phosphate O-acyltransferase 1; Lipin 2; Diacylglycerol O-acyltransferase 1 (Dgat1, Q9ERM3)

## Metabolites
Coenzyme A; DG(15:0/18:3(9Z,12Z,15Z)/0:0); Dihydroxyacetone phosphate; Docosanoyl-CoA; Glycerol 3-phosphate; Hydrogen Ion; LPA(15:0/0:0); NAD; NADH; PA(15:0/18:3(9Z,12Z,15Z)); Pentadecanoyl-CoA; Phosphate; TG(15:0/18:3(9Z,12Z,15Z)/22:0); Water; alpha-Linolenoyl-CoA

Pathway: De Novo Triacylglycerol Biosynthesis TG(15:0/18:3(9Z,12Z,15Z)/22:0) (SMP0088954, PW089973)